One subsystem of 1100700.0 (lanl/friendlyNets), a genome-scale metabolic model of Limnohabitans sp. 2KL-3: 32 reactions and 26 genes.
The model file names no subsystems; reactions are grouped by the subsystem or pathway that their identifiers have in BiGG, VMH, KEGG or MetaCyc, so a group may be only a fragment of its pathway.

1. (3R)-3-Hydroxybutanoyl-[acyl-carrier-protein] hydro-lyase, EC 2.3.1.85, 2.3.1.86, 4.2.1.58
   (R)-3-Hydroxyoctanoyl-[acyl-carrier protein] ⇌ (2E)-Octenoyl-[acp] + H2O  (cytosol)
   Genes: WP_089958243.1

2. Octanoyl-[acyl-carrier protein]:malonyl-CoA C-acyltransferase(decarboxylating, oxoacyl- and enoyl-reducing), EC 1.3.1.9, 2.3.1.86
   NADH + H+ + (2E)-Octenoyl-[acp] → NAD + Octanoyl-ACP  (cytosol)
   Genes: WP_089962648.1

3. Octanoyl-[acyl-carrier protein]:malonyl-[acyl-carrier-protein] C-acyltransferase (decarboxylating), EC 2.3.1.179, 2.3.1.180, 2.3.1.41
   Octanoyl-ACP + Malonyl-acyl-carrierprotein- → CO2 + 3-oxodecanoyl-acp + ACP  (cytosol)
   Genes: WP_089954969.1

4. (3R)-3-Hydroxydecanoyl-[acyl-carrier-protein]:NADP+ oxidoreductase, EC 1.1.1.100, 2.3.1.85, 2.3.1.86
   (R)-3-Hydroxydecanoyl-[acyl-carrier protein] + NADP ⇌ 3-oxodecanoyl-acp + NADPH + H+  (cytosol)
   Genes: WP_194944826.1 or WP_089954972.1

5. [Acyl-carrier-protein] acetyltransferase
   hexadecanoyl-acp + CoA + H+ ⇌ Palmitoyl-CoA + ACP  (cytosol)
   Genes: WP_089954975.1

6. Malonyl-CoA:[acyl-carrier-protein] S-malonyltransferase, EC 2.3.1.39, 2.3.1.85, 2.3.1.86
   H+ + Malonyl-CoA + ACP ⇌ CoA + Malonyl-acyl-carrierprotein-  (cytosol)
   Genes: WP_019427049.1 or WP_089954975.1

7. butyryl-[acyl-carrier protein]:malonyl-[acyl-carrier-protein] C-acyltransferase (decarboxylating), EC 2.3.1.179, 2.3.1.180, 2.3.1.41
   Butyryl-ACP + Malonyl-acyl-carrierprotein- → 3-Oxohexanoyl-[acp] + CO2 + ACP  (cytosol)
   Genes: WP_089954969.1

8. (3R)-3-Hydroxyhexanoyl-[acyl-carrier-protein]:NADP+ oxidoreductase, EC 1.1.1.100, 2.3.1.85, 2.3.1.86
   D-3-Hydroxyhexanoyl-[acp] + NADP ⇌ NADPH + 3-Oxohexanoyl-[acp]  (cytosol)
   Genes: WP_194944826.1 or WP_089954972.1

9. acetyl-CoA:[acyl-carrier-protein] S-acetyltransferase, EC 2.3.1.179, 2.3.1.180, 2.3.1.38
   Acetyl-CoA + ACP ⇌ CoA + Acetyl-ACP  (cytosol)
   Genes: WP_019427049.1

10. Acyl-[acyl-carrier-protein]:malonyl-[acyl-carrier-protein] C-acyltransferase (decarboxylating), EC 2.3.1.179, 2.3.1.180, 2.3.1.41
   Acetyl-ACP + Malonyl-acyl-carrierprotein- → CO2 + Acetoacetyl-ACP + ACP  (cytosol)
   Genes: WP_089954969.1

11. (3R)-3-Hydroxybutanoyl-[acyl-carrier protein]:NADP+ oxidoreductase, EC 1.1.1.100, 2.3.1.85, 2.3.1.86
   NADP + (R)-3-Hydroxybutanoyl-[acyl-carrier protein] ⇌ NADPH + Acetoacetyl-ACP  (cytosol)
   Genes: WP_194944826.1 or WP_089954972.1

12. hexanoyl-[acyl-carrier protein]:malonyl-[acyl-carrier-protein] C-acyltransferase (decarboxylating), EC 2.3.1.179, 2.3.1.180, 2.3.1.41
   Hexanoyl-ACP + H+ + Malonyl-acyl-carrierprotein- → 3-oxooctanoyl-acp + CO2 + ACP  (cytosol)
   Genes: WP_089954969.1

13. (3R)-3-Hydroxyoctanoyl-[acyl-carrier-protein]:NADP+ oxidoreductase, EC 1.1.1.100, 2.3.1.85, 2.3.1.86
   NADP + (R)-3-Hydroxyoctanoyl-[acyl-carrier protein] ⇌ NADPH + H+ + 3-oxooctanoyl-acp  (cytosol)
   Genes: WP_194944826.1 or WP_089954972.1

14. FabH, EC 2.3.1.180
   Acetyl-CoA + Malonyl-acyl-carrierprotein- → Acetoacetyl-ACP + CoA + CO2  (cytosol)
   Genes: WP_089954978.1

15. Decanoyl-[acyl-carrier protein]:malonyl-[acyl-carrier-protein] C-acyltransferase (decarboxylating), EC 2.3.1.179, 2.3.1.180, 2.3.1.41
   Decanoyl-ACP + Malonyl-acyl-carrierprotein- → 3-oxododecanoyl-acp + CO2 + ACP  (cytosol)
   Genes: WP_089954969.1

16. (3R)-3-Hydroxydodecanoyl-[acyl-carrier-protein]:NADP+ oxidoreductase, EC 1.1.1.100, 2.3.1.85, 2.3.1.86
   D-3-Hydroxydodecanoyl-[acp] + NADP ⇌ NADPH + 3-oxododecanoyl-acp  (cytosol)
   Genes: WP_194944826.1 or WP_089954972.1

17. dodecanoyl-[acyl-carrier-protein]:malonyl-[acyl-carrier-protein] C-acyltransferase (decarboxylating), EC 2.3.1.179, 2.3.1.180, 2.3.1.41
   Dodecanoyl-ACP + Malonyl-acyl-carrierprotein- → 3-oxotetradecanoyl-acp + CO2 + ACP  (cytosol)
   Genes: WP_089954969.1

18. (3R)-3-Hydroxytetradecanoyl-[acyl-carrier-protein]:NADP+ oxidoreductase, EC 1.1.1.100, 2.3.1.85, 2.3.1.86
   NADP + HMA ⇌ NADPH + 3-oxotetradecanoyl-acp  (cytosol)
   Genes: WP_194944826.1 or WP_089954972.1

19. Tetradecanoyl-[acyl-carrier protein]:malonyl-[acyl-carrier-protein] C-acyltransferase (decarboxylating), EC 2.3.1.179, 2.3.1.180, 2.3.1.41
   Myristoyl-ACP + Malonyl-acyl-carrierprotein- → CO2 + 3-oxohexadecanoyl-acp + ACP  (cytosol)
   Genes: WP_089954969.1

20. (3R)-3-Hydroxypalmitoyl-[acyl-carrier-protein]:NADP+ oxidoreductase, EC 1.1.1.100, 2.3.1.85, 2.3.1.86
   R-3-hydroxypalmitoyl-acyl-carrierprotein- + NADP ⇌ 3-oxohexadecanoyl-acp + NADPH  (cytosol)
   Genes: WP_194944826.1 or WP_089954972.1

21. (3R)-3-Hydroxybutanoyl-[acyl-carrier-protein] hydro-lyase, EC 4.2.1.58
   (R)-3-Hydroxybutanoyl-[acyl-carrier protein] ⇌ But-2-enoyl-[acyl-carrier protein] + H2O  (cytosol)
   Genes: WP_089958243.1

22. Butyryl-[acyl-carrier protein]:malonyl-CoA C-acyltransferase(decarboxylating, oxoacyl- and enoyl-reducing), EC 1.3.1.9, 2.3.1.86
   NADH + 2 H+ + But-2-enoyl-[acyl-carrier protein] → NAD + Butyryl-ACP  (cytosol)
   Genes: WP_089962648.1

23. Decanoyl-[acyl-carrier protein]:malonyl-CoA C-acyltransferase(decarboxylating, oxoacyl- and enoyl-reducing), EC 1.3.1.9, 2.3.1.86
   (2E)-Decenoyl-[acp] + NADH + 2 H+ → NAD + Decanoyl-ACP  (cytosol)
   Genes: WP_089962648.1

24. (3R)-3-Hydroxybutanoyl-[acyl-carrier-protein] hydro-lyase, EC 2.3.1.85, 2.3.1.86, 4.2.1.58
   D-3-Hydroxyhexanoyl-[acp] ⇌ (2E)-Hexenoyl-[acp] + H2O  (cytosol)
   Genes: WP_089958243.1

25. Hexanoyl-[acyl-carrier protein]:malonyl-CoA C-acyltransferase(decarboxylating, oxoacyl- and enoyl-reducing), EC 1.3.1.9, 2.3.1.86
   NADH + H+ + (2E)-Hexenoyl-[acp] → NAD + Hexanoyl-ACP  (cytosol)
   Genes: WP_089962648.1

26. Palmitate:CoA ligase (AMP-forming), EC 6.2.1.3
   ATP + CoA + Palmitate → PPi + AMP + H+ + Palmitoyl-CoA  (cytosol)
   Genes: WP_089960919.1 or WP_089963408.1 or WP_089956212.1 or WP_194944827.1 or WP_089952839.1 or WP_089961965.1 or WP_089951832.1 or WP_089962012.1 or WP_228769279.1 or WP_089953775.1 or WP_089961775.1 or WP_089961934.1 or WP_089963892.1 or WP_089962225.1 or WP_089953765.1 or WP_089961385.1

27. (3R)-3-Hydroxybutanoyl-[acyl-carrier-protein] hydro-lyase, EC 2.3.1.85, 2.3.1.86, 4.2.1.58
   D-3-Hydroxydodecanoyl-[acp] ⇌ H2O + (2E)-Dodecenoyl-[acp]  (cytosol)
   Genes: WP_089958243.1

28. Dodecanoyl-[acyl-carrier protein]:malonyl-CoA C-acyltransferase(decarboxylating, oxoacyl- and enoyl-reducing), EC 1.3.1.9, 2.3.1.86
   (2E)-Dodecenoyl-[acp] + NADH + 2 H+ → Dodecanoyl-ACP + NAD  (cytosol)
   Genes: WP_089962648.1

29. Acetyl-CoA:carbon-dioxide ligase (ADP-forming), EC 6.4.1.2
   ATP + Acetyl-CoA + H2CO3 → ADP + Phosphate + H+ + Malonyl-CoA  (cytosol)
   Genes: WP_089954915.1 or WP_089961716.1

30. Tetradecanoyl-[acyl-carrier protein]:malonyl-CoA C-acyltransferase(decarboxylating, oxoacyl- and enoyl-reducing), EC 1.3.1.9, 2.3.1.86
   (2E)-Tetradecenoyl-[acp] + NADH + 2 H+ → NAD + Myristoyl-ACP  (cytosol)
   Genes: WP_089962648.1

31. (3R)-3-Hydroxypalmitoyl-[acyl-carrier-protein] hydro-lyase, EC 2.3.1.85, 2.3.1.86, 4.2.1.61
   R-3-hydroxypalmitoyl-acyl-carrierprotein- ⇌ H2O + (2E)-Hexadecenoyl-[acp]  (cytosol)
   Genes: WP_089958243.1

32. Hexadecanoyl-[acyl-carrier protein]:malonyl-CoA C-acyltransferase(decarboxylating, oxoacyl- and enoyl-reducing), EC 1.3.1.9, 2.3.1.86
   (2E)-Hexadecenoyl-[acp] + NADH + H+ → NAD + hexadecanoyl-acp  (cytosol)
   Genes: WP_089962648.1

Genes: WP_089958243.1, WP_089954969.1, WP_089962648.1, WP_089954978.1, WP_089954975.1, WP_194944826.1, WP_089954972.1, WP_019427049.1, WP_089960919.1, WP_089963408.1, WP_089956212.1, WP_194944827.1, WP_089952839.1, WP_089961965.1, WP_089951832.1, WP_089962012.1, WP_228769279.1, WP_089953775.1, WP_089961775.1, WP_089961934.1, WP_089963892.1, WP_089962225.1, WP_089953765.1, WP_089961385.1, WP_089954915.1, WP_089961716.1

Subsystem: Fatty acid biosynthesis